One subsystem of Path2Models BMID000000142584, a genome-scale metabolic model of Raoultella ornithinolytica B6: 22 reactions and 31 genes.
The model assigns no subsystems; reactions are grouped by the KEGG pathway of their KEGG reaction, so a group may be only a fragment of its pathway. Arrows are two-way because the pipeline did not curate directions.

1. Acetyl-CoA:acetyl-CoA C-acetyltransferase, EC 2.3.1.16, 2.3.1.9
   CoA + acetoacetyl-CoA(4-) <-> 2 acetyl-CoA(4-)  (intracellular)
   Genes: RORB6_04625 or RORB6_23235
   KEGG R00238

2. 3-Oxopropanoate:NAD+ oxidoreductase (decarboxylating, CoA-acetylating), EC 1.2.1.-, 1.2.1.18, 1.2.1.27
   CoA + 3-oxopropanoate + NAD(+) <-> NADH(2-) + CO(2) + acetyl-CoA(4-)  (intracellular)
   Genes: RORB6_16185
   KEGG R00705

3. 3-Oxopropanoate:NADP+ oxidoreductase (decarboxylating, CoA-acetylating), EC 1.2.1.-, 1.2.1.18
   CO(2) + acetyl-CoA(4-) + NADPH <-> CoA + 3-oxopropanoate + NADP(+)  (intracellular)
   Genes: RORB6_16185
   KEGG R00706

4. beta-alanine:2-oxoglutarate aminotransferase, EC 2.6.1.19, 2.6.1.55
   3-oxopropanoate + L-glutamate <-> beta-alanine zwitterion + 2-oxoglutarate  (intracellular)
   Genes: RORB6_12185 or RORB6_20310
   KEGG R00908

5. L-Alanine:3-oxopropanoate aminotransferase, EC 2.6.1.18
   3-oxopropanoate + L-alanine zwitterion <-> beta-alanine zwitterion + pyruvate  (intracellular)
   Genes: RORB6_12185 or RORB6_20310
   KEGG R00907

6. 3-oxopropanoate:NADP+ oxidoreductase (CoA-malonylating), EC 1.2.1.-, 1.2.1.18, 1.2.1.75
   H(+) + malonyl-CoA(5-) + NADPH <-> CoA + 3-oxopropanoate + NADP(+)  (intracellular)
   Genes: RORB6_16185
   KEGG R00740

7. Acetyl-CoA:carbon-dioxide ligase (ADP-forming), EC 6.4.1.2
   H(+) + malonyl-CoA(5-) + ADP + phosphate <-> acetyl-CoA(4-) + ATP + bicarbonate  (intracellular)
   Genes: RORB6_00975 or RORB6_14185 or RORB6_21090 or RORB6_21095
   KEGG R00742

8. (S)-Methylmalonate semialdehyde:NAD+ oxidoreductase (CoA-propanoylating), EC 1.2.1.27
   CoA + NAD(+) + (S)-methylmalonate semialdehyde <-> NADH(2-) + CO(2) + propionyl-CoA(4-)  (intracellular)
   Genes: RORB6_16185
   KEGG R00935

9. propanal:NAD+ oxidoreductase (CoA-acylating), EC 1.2.1.10, 1.2.1.27
   H(+) + NADH(2-) + propionyl-CoA(4-) <-> CoA + NAD(+) + propanal  (intracellular)
   Genes: RORB6_03630
   KEGG R09097

10. Propane-1,2-diol:NAD+ oxidoreductase, EC 1.1.1.77
   H(+) + NADH(2-) + (S)-lactaldehyde <-> propane-1,2-diol + NAD(+)  (intracellular)
   Genes: RORB6_23530
   KEGG R02257

11. 3-Oxopropanoate:NAD+ oxidoreductase (decarboxylating, CoA-acetylating), EC 1.2.1.18
   H(+) + NADH(2-) + (R)-methylmalonyl-CoA(5-) <-> CoA + NAD(+) + (S)-methylmalonate semialdehyde  (intracellular)
   Genes: RORB6_16185
   KEGG R03381

12. 2-Hydroxybutyrate:NAD+ oxidoreductase, EC 1.1.1.27
   H(+) + NADH(2-) + 2-oxobutanoate <-> 2-hydroxybutyrate + NAD(+)  (intracellular)
   Genes: RORB6_06020
   KEGG R01000

13. propanoyl-CoA:phosphate propanoyltransferase, EC 2.3.1.8, 2.3.1.n10
   CoA + propanoyl phosphate <-> propionyl-CoA(4-) + phosphate  (intracellular)
   Genes: RORB6_01080 or RORB6_15765
   KEGG R00921

14. propanoyl-CoA:formate C-propanoyltransferase, EC 2.3.1.54
   formate + propionyl-CoA(4-) <-> CoA + 2-oxobutanoate  (intracellular)
   Genes: RORB6_03480 or RORB6_03615 or RORB6_09605 or RORB6_10475 or RORB6_10900 or RORB6_15750
   KEGG R06987

15. Propionyladenylate:CoA propionyltransferase, EC 6.2.1.1, 6.2.1.17
   H(+) + AMP + propionyl-CoA(4-) <-> CoA + propanoyl-AMP(1-)  (intracellular)
   Genes: RORB6_17105
   KEGG R00926

16. ATP:propanoate adenylyltransferase, EC 2.8.3.1, 6.2.1.1, 6.2.1.17
   H(+) + ATP + propionate <-> diphosphate(3-) + propanoyl-AMP(1-)  (intracellular)
   Genes: RORB6_17105
   KEGG R01354

17. 3-Hydroxypropionyl-CoA hydro-lyase, EC 4.2.1.116, 4.2.1.17
   H2O + acryloyl-CoA(4-) <-> 3-hydroxypropanoyl-CoA(4-)  (intracellular)
   Genes: RORB6_00865 or RORB6_07520 or RORB6_17680
   KEGG R03045

18. glycerone-phosphate phosphate-lyase (methylglyoxal-forming), EC 4.2.3.3
   methylglyoxal + phosphate <-> glycerone phosphate  (intracellular)
   Genes: RORB6_09865
   KEGG R01016

19. ATP:propanoate phosphotransferase, EC 2.7.2.1, 2.7.2.15
   ATP + propionate <-> propanoyl phosphate + ADP  (intracellular)
   Genes: RORB6_03475 or RORB6_03645 or RORB6_01085
   KEGG R01353

20. (2S,3R)-3-Hydroxybutane-1,2,3-tricarboxylate hydro-lyase, EC 4.2.1.99
   (2S,3R)-3-hydroxybutane-1,2,3-tricarboxylate <-> (Z)-but-2-ene-1,2,3-tricarboxylate + H2O  (intracellular)
   Genes: RORB6_14570
   KEGG R04425

21. Succinate:CoA ligase (ADP-forming), EC 6.2.1.4, 6.2.1.5
   ADP + phosphate + succinyl-CoA(5-) <-> CoA + succinate(2-) + ATP  (intracellular)
   Genes: RORB6_11425 or RORB6_11430
   KEGG R00405

22. Succinate:CoA ligase (GDP-forming), EC 6.2.1.4
   H(+) + CoA + succinate(2-) + GTP <-> GDP(2-) + phosphate + succinyl-CoA(5-)  (intracellular)
   Genes: RORB6_11425 or RORB6_11430
   KEGG R00432

Genes: RORB6_11425, RORB6_11430, RORB6_04625, RORB6_23235, RORB6_16185, RORB6_00865, RORB6_07520, RORB6_17680, RORB6_12185, RORB6_20310, RORB6_03630, RORB6_09865, RORB6_23530, RORB6_00975, RORB6_14185, RORB6_21090, RORB6_21095, RORB6_01080, RORB6_15765, RORB6_03480, RORB6_03615, RORB6_09605, RORB6_10475, RORB6_10900, RORB6_15750, RORB6_03475, RORB6_03645, RORB6_01085, RORB6_14570, RORB6_17105, RORB6_06020

Subsystem: Propanoate metabolism